Anaerotignum_propionicum_DSM_1682_strain_X2_SEED_model (Waschina/gapseqEval): Porphyrin and chlorophyll metabolism
Organism: Anaerotignum propionicum DSM 1682
15 reactions and 1 gene.
The model file names no subsystems; reactions are grouped by the subsystem or pathway that their identifiers have in BiGG, VMH, KEGG or MetaCyc, so a group may be only a fragment of its pathway.

- ATP + L-Glutamate + tRNA-Glu → PPi + AMP + H+ + L-Glutamyl-tRNA-Glu in the cytosol_0. L-Glutamate:tRNA(Glu) ligase (AMP-forming) (EC 6.1.1.17, 6.1.1.24), encoded by fig|991789.25.peg.192.
- 2 H2O + 4 fe3 → 4 H+ + 4 Fe2+ + O2 in the cytosol_0. Fe(II):oxygen oxidoreductase (EC 1.16.3.1), encoded by unknown gene.
- Fe2+ + Sirohydrochlorin → 2 H+ + Siroheme in the cytosol_0. S-Adenosyl-L-methionine:uroporphyrin-III C-methyltransferase (EC 4.99.1.4), encoded by unknown gene.
- 2 H+ + Heme → Fe2+ + Protoporphyrin in the cytosol_0. protoheme ferro lyase protoporphyrin forming (EC 4.99.1.1), encoded by unknown gene.
- 2 Protoporphyrin + 6 H2O → 2 ProtoporphyrinogenIX + 3 O2 in the cytosol_0. Protoporphyrinogen-IX:oxygen oxidoreductase (EC 1.3.3.4), encoded by unknown gene.
- 2 CO2 + ProtoporphyrinogenIX + 2 H2O → O2 + 2 H+ + CoproporphyrinogenIII in the cytosol_0. Coproporphyrinogen:oxygen oxidoreductase(decarboxylating) (EC 1.3.3.3), encoded by unknown gene.
- CoproporphyrinogenIII + 4 CO2 → 4 H+ + UroporphyrinogenIII in the cytosol_0. Uroporphyrinogen-III carboxy-lyase (EC 4.1.1.37), encoded by unknown gene.
- 2 S-Adenosyl-L-methionine + UroporphyrinogenIII → Precorrin 2 + 2 S-Adenosyl-homocysteine + H+ in the cytosol_0. S-Adenosyl-L-methionine:uroporphyrin-III C-methyltransferase (EC 2.1.1.107), encoded by unknown gene.
- NAD + Precorrin 2 → Sirohydrochlorin + NADH + 2 H+ in the cytosol_0. S-Adenosyl-L-methionine:uroporphyrin-III C-methyltransferase (EC 1.3.1.76), encoded by unknown gene.
- H+ + ATP + Cobinamide → Adenosyl cobinamide + Triphosphate in the cytosol_0. ATP:cobinamide Cobeta-adenosyltransferase (EC 2.5.1.17), encoded by unknown gene.
- Adenosyl cobinamide + ATP → H+ + ADP + Adenosyl cobinamide phosphate in the cytosol_0. Adenosyl cobinamide kinase (EC 2.7.1.156), encoded by unknown gene.
- Adenosyl cobinamide phosphate + GTP → PPi + Adenosylcobinamide-GDP + H+ in the cytosol_0. Adenosyl cobinamide phosphate guanyltransferase (EC 2.7.7.62), encoded by unknown gene.
- alpha-Ribazole + Adenosylcobinamide-GDP → H+ + Calomide + GMP in the cytosol_0. Adenosylcobalamin 5'-phosphate synthase (EC 2.7.8.26), encoded by unknown gene.
- Nicotinate ribonucleotide + Dimethylbenzimidazole → Niacin + H+ + alpha-Ribazole 5'-phosphate in the cytosol_0. Nicotinate nucleotide dimethylbenzimidazole phospho D ribosyltransferase (EC 2.4.2.21), encoded by unknown gene.
- H2O + alpha-Ribazole 5'-phosphate → alpha-Ribazole + Phosphate in the cytosol_0. alpha-ribazole 5-phosphate phosphatase (EC 3.1.3.73), encoded by unknown gene.